Path2Models BMID000000140418: Isoquinoline alkaloid biosynthesis
Organism: Acetohalobium arabaticum (strain ATCC 49924 / DSM 5501 / Z-7288)
2 reactions and 3 genes.
The model assigns no subsystems; reactions are grouped by the KEGG pathway of their KEGG reaction, so a group may be only a fragment of its pathway. Arrows are two-way because the pipeline did not curate directions.

1. L-tyrosine:2-oxoglutarate aminotransferase (MNXR32524_i), EC 2.6.1.1, 2.6.1.5, 2.6.1.57, 2.6.1.9
   2-oxoglutarate + L-tyrosine zwitterion <=> 3-(4-hydroxyphenyl)pyruvate + L-glutamate  (intracellular)
   Genes: Acear_1878 or Acear_1028 or MetaCyc_GHPK_227_MONOMER
   KEGG R00734

2. L-Tyrosine:oxygen oxidoreductase (deaminating) (MNXR14134_i), EC 1.4.3.2
   H(+) + H2O + dioxygen + L-tyrosine zwitterion <=> H(+) + NH4(+) + 3-(4-hydroxyphenyl)pyruvate + hydrogen peroxide  (intracellular)
   Genes: Acear_1028 or Acear_1878
   KEGG R00729